P. pastoris model iMT1026 v3 (ymorningrock/ferulic-acid-tolerance): Sphingolipid Metabolism
Organism: Komagataella phaffii GS115
69 reactions and 16 genes.

- H2O + Ceramide-1 (Sphinganine:n-C16:0) → Hexadecanoate + Sphinganine in the cytosol. Ceramidase (cer1_16) (EC 3.5.1.23), encoded by PAS_chr2-2_0252 or PAS_c034_0025.
- Sphinganine + Tetracosanoyl-CoA → H+ + CoA + Ceramide-1 (Sphinganine:n-C24:0) in the cytosol. Ceramide-1 synthase (24C) (EC 2.3.1.24), encoded by PAS_chr1-1_0358 or PAS_chr2-2_0193.
- H2O + Ceramide-1 (Sphinganine:n-C24:0) → Sphinganine + tetracosanoate in the cytosol. Ceramidase (cer1_24) (EC 3.5.1.23), encoded by PAS_chr2-2_0252 or PAS_c034_0025.
- Sphinganine + Hexacosanoyl-CoA → H+ + CoA + Ceramide-1 (Sphinganine:n-C26:0) in the cytosol. Ceramide-1 synthase (26C) (EC 2.3.1.24), encoded by PAS_chr1-1_0358 or PAS_chr2-2_0193.
- H2O + Ceramide-1 (Sphinganine:n-C26:0) → Sphinganine + hexacosanoate in the cytosol. Ceramidase (cer1_26) (EC 3.5.1.23), encoded by PAS_chr2-2_0252 or PAS_c034_0025.
- H+ + Oxygen + NADPH + Sphinganine → H2O + NADP + Phytosphingosine in the cytosol. Phytosphingosine synthesis (EC 1.14.13.169), encoded by PAS_chr3_0425.
- Tetracosanoyl-CoA + Phytosphingosine → H+ + CoA + Phytoceramide(C18:C24) in the cytosol. Ceramide-2 synthase (24C) (EC 2.3.1.24), encoded by PAS_chr1-1_0358 or PAS_chr2-2_0193.
- H+ + Oxygen + NADPH + Phytoceramide(C18:C24) → H2O + NADP + Ceramide-3 (Phytosphingosine:n-C24:0OH) in the cytosol. Ceramide-3 synthase (24C), encoded by PAS_chr3_0535.
- phosphatidyl-1D-myo-inositol, yeast-specific + Ceramide-3 (Phytosphingosine:n-C24:0OH) → 1,2-Diacylglycerol, yeast-specific + Inositol phosphorylceramide, ceramide-3 (24C), yeast-specific in the cytosol. Inositol phosphorylceramide synthase (ceramide-3, 24C), yeast-specific, encoded by PAS_chr2-2_0330.
- H2O + Inositol phosphorylceramide, ceramide-3 (24C), yeast-specific → H+ + 1D-myo-Inositol 1-phosphate + Ceramide-3 (Phytosphingosine:n-C24:0OH) in the cytosol. inositol phosphorylceramide, ceramide-3 (24C) phospholipase C, encoded by PAS_chr4_0866.
- phosphatidyl-1D-myo-inositol, yeast-specific + Phytoceramide(C18:C24) → 1,2-Diacylglycerol, yeast-specific + Inositol phosphorylceramide, ceramide-2 (24C), yeast-specific in the cytosol. Inositol phosphorylceramide synthase (ceramide-2, 24C), yeast-specific, encoded by PAS_chr2-2_0330.
- H2O + Inositol phosphorylceramide, ceramide-2 (24C), yeast-specific → H+ + 1D-myo-Inositol 1-phosphate + Phytoceramide(C18:C24) in the cytosol. inositol phosphorylceramide, ceramide-2 (24C) phospholipase C, encoded by PAS_chr4_0866.
- H2O + Phytoceramide(C18:C24) → tetracosanoate + Phytosphingosine in the cytosol. Ceramidase (cer2_24) (EC 3.5.1.23), encoded by PAS_chr2-2_0252 or PAS_c034_0025.
- Hexacosanoyl-CoA + Phytosphingosine → H+ + CoA + Phytoceramide(C18:C26) in the cytosol. Ceramide-2 synthase (26C) (EC 2.3.1.24), encoded by PAS_chr1-1_0358 or PAS_chr2-2_0193.
- H+ + Oxygen + NADPH + Phytoceramide(C18:C26) → H2O + NADP + Ceramide-3 (Phytosphingosine:n-C26:0OH) in the cytosol. Ceramide-3 synthase (26C), encoded by PAS_chr3_0535.
- phosphatidyl-1D-myo-inositol, yeast-specific + Ceramide-3 (Phytosphingosine:n-C26:0OH) → 1,2-Diacylglycerol, yeast-specific + Inositol phosphorylceramide, ceramide-3 (26C), yeast-specific in the cytosol. Inositol phosphorylceramide synthase (ceramide-3, 26C), yeast-specific, encoded by PAS_chr2-2_0330.
- H2O + Inositol phosphorylceramide, ceramide-3 (26C), yeast-specific → H+ + 1D-myo-Inositol 1-phosphate + Ceramide-3 (Phytosphingosine:n-C26:0OH) in the cytosol. inositol phosphorylceramide, ceramide-3 (26C) phospholipase C, encoded by PAS_chr4_0866.
- phosphatidyl-1D-myo-inositol, yeast-specific + Phytoceramide(C18:C26) → 1,2-Diacylglycerol, yeast-specific + Inositol phosphorylceramide, ceramide-2 (26C), yeast-specific in the cytosol. Inositol phosphoryceramide synthase (ceramide-2, 26C), yeast-specific, encoded by PAS_chr2-2_0330.
- H2O + Inositol phosphorylceramide, ceramide-2 (26C), yeast-specific → H+ + 1D-myo-Inositol 1-phosphate + Phytoceramide(C18:C26) in the cytosol. inositol phosphorylceramide, ceramide-2 (26C) phospholipase C, encoded by PAS_chr4_0866.
- H2O + Phytoceramide(C18:C26) → hexacosanoate + Phytosphingosine in the cytosol. Ceramidase (cer2_26) (EC 3.5.1.23), encoded by PAS_chr2-2_0252 or PAS_c034_0025.
- ATP + Phytosphingosine → H+ + ADP + Phytosphingosine 1-phosphate in the cytosol. sphingolipid long chain base kinase (phytosphingosine) (EC 2.7.1.91), encoded by PAS_chr3_0399.
- Phytosphingosine 1-phosphate → Ethanolamine phosphate + 2-Hydroxy-hexadecanal in the cytosol. phytosphingosine phosphate lyase (EC 4.1.2.27), encoded by PAS_chr4_0598.
- ATP + Sphinganine → H+ + ADP + Sphinganine 1-phosphate in the cytosol. sphingolipid long chain base kinase (sphinganine) (EC 2.7.1.91), encoded by PAS_chr3_0399.
- Sphinganine 1-phosphate → Ethanolamine phosphate + Hexadecanal in the cytosol. sphinganine phosphate lyase (EC 4.1.2.27), encoded by PAS_chr4_0598.
- H+ + NADPH + Hexadecenal ⇌ NADP + Hexadecanal in the cytosol. hexadecanal:NADP+ delta2-oxidoreductase (EC 1.3.1.27), encoded by PAS_chr2-1_0072.
- H+ + Oxygen + NADPH + Ceramide-1 (Sphinganine:n-C26:0) → H2O + NADP + Phytoceramide(C18:C26) in the cytosol. Ceramide-1 hydroxylase (26C) (EC 1.14.13.169), encoded by PAS_chr3_0425.
- H+ + Oxygen + NADPH + Ceramide-1 (Sphinganine:n-C26:0) → H2O + NADP + Ceramide-2' (Sphinganine:n-C26:0OH) in the cytosol. Ceramide-2' synthase (26C), encoded by PAS_chr3_0535.
- Ceramide-1 (Sphinganine:n-C26:0) + phosphatidyl-1D-myo-inositol, yeast-specific → 1,2-Diacylglycerol, yeast-specific + Inositol phosphorylceramide, ceramide-1 (26C), yeast-specific in the cytosol. Inositol phosphorylceramide synthase (ceramide-1, 26C), yeast-specific, encoded by PAS_chr2-2_0330.
- H2O + Inositol phosphorylceramide, ceramide-1 (26C), yeast-specific → H+ + 1D-myo-Inositol 1-phosphate + Ceramide-1 (Sphinganine:n-C26:0) in the cytosol. inositol phosphorylceramide, ceramide-1 (26C) phospholipase C, encoded by PAS_chr4_0866.
- H+ + Oxygen + NADPH + Ceramide-1 (Sphinganine:n-C24:0) → H2O + NADP + Phytoceramide(C18:C24) in the cytosol. Ceramide-1 hydroxylase (24C) (EC 1.14.13.169), encoded by PAS_chr3_0425.
- H+ + Oxygen + NADPH + Ceramide-1 (Sphinganine:n-C24:0) → H2O + NADP + Ceramide-2' (Sphinganine:n-C24:0OH) in the cytosol. Ceramide-2' synthase (24C), encoded by PAS_chr3_0535.
- Ceramide-1 (Sphinganine:n-C24:0) + phosphatidyl-1D-myo-inositol, yeast-specific → 1,2-Diacylglycerol, yeast-specific + Inositol phosphorylceramide, ceramide-1 (24C), yeast-specific in the cytosol. Inositol phosphorylceramide synthase (ceramide-1, 24C), yeast-specific, encoded by PAS_chr2-2_0330.
- H2O + Inositol phosphorylceramide, ceramide-1 (24C), yeast-specific → H+ + 1D-myo-Inositol 1-phosphate + Ceramide-1 (Sphinganine:n-C24:0) in the cytosol. inositol phosphorylceramide, ceramide-1 (24C) phospholipase C, encoded by PAS_chr4_0866.
- H2O + Ceramide-1 (Sphinganine:n-C18:0) → octadecanoate + Sphinganine in the cytosol. Ceramidase (cer1_18) (EC 3.5.1.23), encoded by PAS_chr2-2_0252 or PAS_c034_0025.
- H2O + Ceramide-1 (Sphinganine:n-C16:1) → Hexadecanoate + sphingosine in the cytosol. Ceramidase (cer16d4) (EC 3.5.1.23), encoded by PAS_chr2-2_0252 or PAS_c034_0025.
- ATP + sphingosine → H+ + ADP + sphingosine 1-phosphate in the cytosol. Sphingosine kinase (EC 2.7.1.91), encoded by PAS_chr3_0399.
- sphingosine 1-phosphate → Ethanolamine phosphate + Hexadecenal in the cytosol. Sphingosine phosphate lyase (EC 4.1.2.27), encoded by PAS_chr4_0598.
- H2O + Ceramide-1 (Sphinganine:n-C18:1) → octadecanoate + sphingosine in the cytosol. Ceramidase (cer18d4) (EC 3.5.1.23), encoded by PAS_chr2-2_0252 or PAS_c034_0025.
- H2O + sphingosine 1-phosphate → Phosphate + sphingosine in the endoplasmic Reticulum. sphingoid base-phosphate phosphatase (sphingosine 1-phosphate), endoplasmic reticulum (EC 3.1.3.4), encoded by PAS_chr3_0597.
- phosphatidyl-1D-myo-inositol, yeast-specific + mannose-inositol phosphorylceramide, ceramide-1 (24C), yeast-specific → 1,2-Diacylglycerol, yeast-specific + mannose-(inositol-P)2-ceramide, ceramide-1 (24C), yeast-specific in the cytosol. mannose-(inositol-P)2-ceramide synthase (ceramide-1, 24C), yeast-specific, encoded by PAS_chr3_0735.
- H2O + mannose-(inositol-P)2-ceramide, ceramide-1 (24C), yeast-specific → H+ + Ceramide-1 (Sphinganine:n-C24:0) + Mannose-(inositol-P)2 in the cytosol. Mannose-(inositol-P)2-ceramide, ceramide-1 (24C) phospholipase C, encoded by PAS_chr4_0866.
- phosphatidyl-1D-myo-inositol, yeast-specific + mannose-inositol phosphorylceramide, ceramide-1 (26C), yeast-specific → 1,2-Diacylglycerol, yeast-specific + mannose-(inositol-P)2-ceramide, ceramide-1 (26C), yeast-specific in the cytosol. mannose-(inositol-P)2-ceramide synthase (ceramide-1, 26C), yeast-specific, encoded by PAS_chr3_0735.
- H2O + mannose-(inositol-P)2-ceramide, ceramide-1 (26C), yeast-specific → H+ + Ceramide-1 (Sphinganine:n-C26:0) + Mannose-(inositol-P)2 in the cytosol. Mannose-(inositol-P)2-ceramide, ceramide-1 (26C) phospholipase C, encoded by PAS_chr4_0866.
- phosphatidyl-1D-myo-inositol, yeast-specific + mannose-inositol phosphorylceramide, ceramide-2 (24C), yeast-specific → 1,2-Diacylglycerol, yeast-specific + mannose-(inositol-P)2-ceramide, ceramide-2 (24C), yeast-specific in the cytosol. mannose-(inositol-P)2-ceramide synthase (ceramide-2, 26C), yeast specific, encoded by PAS_chr3_0735.
- H2O + mannose-(inositol-P)2-ceramide, ceramide-2 (24C), yeast-specific → H+ + Phytoceramide(C18:C24) + Mannose-(inositol-P)2 in the cytosol. Mannose-(inositol-P)2-ceramide, ceramide-2 (24C) phospholipase C, encoded by PAS_chr4_0866.
- phosphatidyl-1D-myo-inositol, yeast-specific + mannose-inositol phosphorylceramide, ceramide-2 (26C), yeast-specific → 1,2-Diacylglycerol, yeast-specific + mannose-(inositol-P)2-ceramide, ceramide-2 (26C), yeast-specific in the cytosol. mannose-(inositol-P)2-ceramide synthase (ceramide-2, 24C), yeast-specific, encoded by PAS_chr3_0735.
- H2O + mannose-(inositol-P)2-ceramide, ceramide-2 (26C), yeast-specific → H+ + Phytoceramide(C18:C26) + Mannose-(inositol-P)2 in the cytosol. Mannose-(inositol-P)2-ceramide, ceramide-2 (26C) phospholipase C, encoded by PAS_chr4_0866.
- phosphatidyl-1D-myo-inositol, yeast-specific + mannose-inositol phosphorylceramide, ceramide-3 (24C), yeast-specific → 1,2-Diacylglycerol, yeast-specific + mannose-(inositol-P)2-ceramide, ceramide-3 (24C), yeast-specific in the cytosol. mannose-(inositol-P)2-ceramide synthase (ceramide-3, 24C), yeast specific, encoded by PAS_chr3_0735.
- H2O + mannose-(inositol-P)2-ceramide, ceramide-3 (24C), yeast-specific → H+ + Ceramide-3 (Phytosphingosine:n-C24:0OH) + Mannose-(inositol-P)2 in the cytosol. Mannose-(inositol-P)2-ceramide, ceramide-3 (24C) phospholipase C, encoded by PAS_chr4_0866.
- phosphatidyl-1D-myo-inositol, yeast-specific + mannose-inositol phosphorylceramide, ceramide-3 (26C) → 1,2-Diacylglycerol, yeast-specific + mannose-(inositol-P)2-ceramide, ceramide-3 (26C), yeast-specific in the cytosol. mannose-(inositol-P)2-ceramide synthase (ceramide-3, 26C), yeast-specific, encoded by PAS_chr3_0735.
- H2O + mannose-(inositol-P)2-ceramide, ceramide-3 (26C), yeast-specific → H+ + Ceramide-3 (Phytosphingosine:n-C26:0OH) + Mannose-(inositol-P)2 in the cytosol. Mannose-(inositol-P)2-ceramide, ceramide-3 (26C) phospholipase C, encoded by PAS_chr4_0866.
- H2O + mannose-inositol phosphorylceramide, ceramide-1 (24C), yeast-specific → H+ + Ceramide-1 (Sphinganine:n-C24:0) + mannose-1D-myo-Inositol 1-phosphate in the cytosol. Mannose-inositol phosphorylceramide, ceramide-1 (24C) phospholipase C, encoded by PAS_chr4_0866.
- H2O + mannose-inositol phosphorylceramide, ceramide-1 (26C), yeast-specific → H+ + Ceramide-1 (Sphinganine:n-C26:0) + mannose-1D-myo-Inositol 1-phosphate in the cytosol. Mannose-inositol phosphorylceramide, ceramide-1 (26C) phospholipase C, encoded by PAS_chr4_0866.
- H2O + mannose-inositol phosphorylceramide, ceramide-2 (24C), yeast-specific → H+ + Phytoceramide(C18:C24) + mannose-1D-myo-Inositol 1-phosphate in the cytosol. Mannose-inositol phosphorylceramide, ceramide-2 (24C) phospholipase C, encoded by PAS_chr4_0866.
- H2O + mannose-inositol phosphorylceramide, ceramide-2 (26C), yeast-specific → H+ + Phytoceramide(C18:C26) + mannose-1D-myo-Inositol 1-phosphate in the cytosol. Mannose-inositol phosphorylceramide, ceramide-2 (26C) phospholipase C, encoded by PAS_chr4_0866.
- H2O + mannose-inositol phosphorylceramide, ceramide-3 (24C), yeast-specific → H+ + Ceramide-3 (Phytosphingosine:n-C24:0OH) + mannose-1D-myo-Inositol 1-phosphate in the cytosol. Mannose-inositol phosphorylceramide, ceramide-3 (24C) phospholipase C, encoded by PAS_chr4_0866.
- H2O + mannose-inositol phosphorylceramide, ceramide-3 (26C) → H+ + Ceramide-3 (Phytosphingosine:n-C26:0OH) + mannose-1D-myo-Inositol 1-phosphate in the cytosol. Mannose-inositol phosphorylceramide, ceramide-3 (26C) phospholipase C, encoded by PAS_chr4_0866.
- H2O + Phytosphingosine 1-phosphate → Phosphate + Phytosphingosine in the endoplasmic Reticulum. sphingoid base-phosphate phosphatase (phytosphingosine 1-phosphate), endoplasmic reticulum (EC 3.1.3), encoded by PAS_chr3_0597.
- Tetracosanoyl-CoA + Phytosphingosine → H+ + CoA + Phytoceramide(C18:C24) in the endoplasmic Reticulum. Ceramide-2 synthase (24C), endoplasmic reticular, encoded by PAS_chr1-1_0358 or PAS_chr2-2_0252.
- H+ + CoA + Phytoceramide(C18:C24) → Tetracosanoyl-CoA + Phytosphingosine in the endoplasmic Reticulum. alkaline ceramidase (ceramide-2), endoplasmic reticulum (EC 3.5.1.23), encoded by PAS_chr2-2_0252.
- Hexacosanoyl-CoA + Phytosphingosine → H+ + CoA + Phytoceramide(C18:C26) in the endoplasmic Reticulum. Ceramide-2 synthase (26C), endoplasmic reticular, encoded by PAS_chr1-1_0358 or PAS_chr2-2_0252.
- H+ + CoA + Phytoceramide(C18:C26) → Hexacosanoyl-CoA + Phytosphingosine in the endoplasmic Reticulum. alkaline ceramidase (ceramide-2), endoplasmic reticulum (EC 3.5.1.23), encoded by PAS_chr2-2_0252.
- Sphinganine + Hexacosanoyl-CoA → H+ + CoA + Ceramide-1 (Sphinganine:n-C26:0) in the endoplasmic Reticulum. Ceramide-1 synthase (26C), endoplasmic reticular (EC 2.3.1.24), encoded by PAS_chr1-1_0358 or PAS_chr2-2_0252.
- H+ + CoA + Ceramide-1 (Sphinganine:n-C26:0) → Sphinganine + Hexacosanoyl-CoA in the endoplasmic Reticulum. alkaline ceramidase (ceramide-1), endoplasmic reticulum (EC 3.5.1.23), encoded by PAS_chr2-2_0252.
- Sphinganine + Tetracosanoyl-CoA → H+ + CoA + Ceramide-1 (Sphinganine:n-C24:0) in the endoplasmic Reticulum. Ceramide-1 synthase (24C), endoplasmic reticular (EC 2.3.1.24), encoded by PAS_chr1-1_0358 or PAS_chr2-2_0252.
- H+ + CoA + Ceramide-1 (Sphinganine:n-C24:0) → Sphinganine + Tetracosanoyl-CoA in the endoplasmic Reticulum. alkaline ceramidase (ceramide-1), endoplasmic reticulum (EC 3.5.1.23), encoded by PAS_chr2-2_0252.
- H2O + Sphinganine 1-phosphate → Phosphate + Sphinganine in the endoplasmic Reticulum. sphingoid base-phosphate phosphatase (sphinganine 1-phosphatase), endoplasmic reticulum (EC 3.1.3.4, 3.1.3.-), encoded by PAS_chr3_0597.
- H+ + L-Serine + Palmitoyl-CoA → CO2 + CoA + 3-Dehydrosphinganine in the cytosol. serine C-palmitoyltransferase (EC 2.3.1.50), encoded by PAS_FragB_0040 and PAS_chr3_0733.
- H+ + NADPH + 3-Dehydrosphinganine → NADP + Sphinganine in the cytosol. 3-Dehydrosphinganine reductase (EC 1.1.1.102), encoded by PAS_chr1-4_0149.